Peptidoglycan biosynthesis in Lactobacillus kefiranofaciens
Subsystem of Lactobacillus kefiranofaciens strain KR (Tjmoutinho/Lactobacillus), a genome-scale metabolic model of Lactobacillus kefiranofaciens. It holds 7 reactions and 4 genes.
The model file names no subsystems; reactions are grouped by the subsystem or pathway that their identifiers have in BiGG, VMH, KEGG or MetaCyc, so a group may be only a fragment of its pathway.

1. UDP-N-acetylmuramoyl-L-alanyl-D-glutamate:L-lysine gamma-ligase (ADP-forming) (rxn02009_c), EC 6.3.2.7
   ATP + L-Lysine + UDP-N-acetylmuramoyl-L-alanyl-D-glutamate <-> ADP + Phosphate + H+ + UDP-N-acetylmuramoyl-L-alanyl-D-glutamyl-L-lysine  (cytosol)
   Genes: 267818_._6_._peg_._335

2. Undecaprenyl-diphosphate phosphohydrolase (rxn03901_c), EC 3.6.1.27
   H2O + Bactoprenyl diphosphate -> Phosphate + 2 H+ + Undecaprenylphosphate  (cytosol)

3. UDPMurAc(oyl-L-Ala-D-gamma-Glu-L-Lys-D-Ala-D-Ala):undecaprenyl-phosphate phospho-N-acetylmuramoyl-pentapeptide-transferase (rxn03903_c), EC 2.7.8.13
   Undecaprenylphosphate + UDPMurAc(oyl-L-Ala-D-gamma-Glu-L-Lys-D-Ala-D-Ala) <-> UMP + MurAc(oyl-L-Ala-D-gamma-Glu-L-Lys-D-Ala-D-Ala)-diphospho- undecaprenol  (cytosol)
   Genes: 267818_._6_._peg_._1919

4. UDP-N-acetylmuramoyl-L-alanyl-gamma-D-glutamyl-meso-2,6-diaminopimeloyl-D-alanyl-D-alanine:undecaprenyl-phosphate phospho-N-acetylmuramoyl-pentapeptide-transferase (rxn03904_c), EC 2.7.8.13
   Undecaprenylphosphate + UDP-N-acetylmuramoyl-L-alanyl-D-glutamyl-6-carboxy-L-lysyl-D-alanyl- D-alanine <-> UMP + Undecaprenyl-diphospho-N-acetylmuramoyl-L-alanyl-D-glutamyl-meso-2-6-diaminopimeloyl-D-alanyl-D-alanine  (cytosol)
   Genes: 267818_._6_._peg_._1919

5. UDP-N-acetyl-D-glucosamine:undecaprenyl-diphospho-N-acetylmuramoyl-L-alanyl-gamma-D-glutamyl-meso-2,6-diaminopimeloyl-D-alanyl-D-alanine 4-beta-N-acetylglucosaminlytransferase (rxn03408_c), EC 2.4.1.227
   UDP-N-acetylglucosamine + Undecaprenyl-diphospho-N-acetylmuramoyl-L-alanyl-D-glutamyl-meso-2-6-diaminopimeloyl-D-alanyl-D-alanine <-> UDP + Undecaprenyl-diphospho-N-acetylmuramoyl--N-acetylglucosamine-L-ala-D-glu-meso-2-6-diaminopimeloyl-D-ala-D-ala  (cytosol)
   Genes: 267818_._6_._peg_._1921

6. UDP-N-acetyl-D-glucosamine:N-acetyl-alpha-D-muramyl(oyl-L-Ala-gamma-D-Glu-L-Lys-D-Ala-D-Ala)-diphosphoundecaprenol 4-beta-N-acetylglucosaminlytransferase (rxn03933_c), EC 2.4.1.227
   UDP-N-acetylglucosamine + MurAc(oyl-L-Ala-D-gamma-Glu-L-Lys-D-Ala-D-Ala)-diphospho- undecaprenol <-> UDP + Undecaprenyl-diphospho-N-acetylmuramoyl-(N-acetylglucosamine)-L-alanyl-gamma-D-glutamyl-L-lysyl-D-alanyl-D-alanine  (cytosol)
   Genes: 267818_._6_._peg_._1921

7. Undecaprenyl-diphospho-N-acetylmuramoyl-(N-acetylglucosamine)-L-alanyl-gamma-D-glutamyl-L-lysyl-D-alanyl-D-alanine:ammonia ligase (ADP-forming) (rxn03407_c), EC 6.3.5.-
   ATP + NH3 + Undecaprenyl-diphospho-N-acetylmuramoyl-(N-acetylglucosamine)-L-alanyl-gamma-D-glutamyl-L-lysyl-D-alanyl-D-alanine -> ADP + Phosphate + H+ + Undecaprenyl-diphospho-N-acetylmuramoyl-(N-acetylglucosamine)-L-alanyl-D-isoglutaminyl-L-lysyl-D-alanyl-D-alanine  (cytosol)
   Genes: 267818_._6_._peg_._1754